One subsystem of Lactobacillus paracollinoides strain TMW 1.1995 (Tjmoutinho/Lactobacillus), a genome-scale metabolic model of Secundilactobacillus paracollinoides: 3 reactions and 5 genes.
The model file names no subsystems; reactions are grouped by the subsystem or pathway that their identifiers have in BiGG, VMH, KEGG or MetaCyc, so a group may be only a fragment of its pathway.

1. rxn07680, EC 1.1.1.211, 1.1.1.35
   NAD + 3-Hydroxy-OPC8-CoA <=> NADH + H+ + 3-Oxo-OPC8-CoA  (cytosol)
   Genes: 240427_._21_._peg_._1030 or 240427_._21_._peg_._170 or 240427_._21_._peg_._209 or 240427_._21_._peg_._3215 or 240427_._21_._peg_._384

2. rxn07688, EC 1.1.1.211, 1.1.1.35
   NAD + 3-Hydroxy-OPC4-CoA <=> NADH + H+ + 3-Oxo-OPC4-CoA  (cytosol)
   Genes: 240427_._21_._peg_._1030 or 240427_._21_._peg_._170 or 240427_._21_._peg_._209 or 240427_._21_._peg_._3215 or 240427_._21_._peg_._384

3. rxn07684, EC 1.1.1.211, 1.1.1.35
   NAD + 3-Hydroxy-OPC6-CoA <=> NADH + H+ + 3-Oxo-OPC6-CoA  (cytosol)
   Genes: 240427_._21_._peg_._1030 or 240427_._21_._peg_._170 or 240427_._21_._peg_._209 or 240427_._21_._peg_._3215 or 240427_._21_._peg_._384

Genes: 240427_._21_._peg_._1030, 240427_._21_._peg_._170, 240427_._21_._peg_._209, 240427_._21_._peg_._3215, 240427_._21_._peg_._384

Subsystem: alpha-Linolenic acid metabolism